One subsystem of Lactobacillus rhamnosus strain LRB (Tjmoutinho/Lactobacillus), a genome-scale metabolic model of Lacticaseibacillus rhamnosus: 15 reactions and 20 genes.
The model file names no subsystems; reactions are grouped by the subsystem or pathway that their identifiers have in BiGG, VMH, KEGG or MetaCyc, so a group may be only a fragment of its pathway.

1. ATP:L-arabinose 1-phosphotransferase, EC 2.7.1.46
   ATP + L-Arabinose <=> ADP + H+ + beta-L-Arabinose 1-phosphate  (cytosol)
   Genes: 47715_._206_._peg_._2506 or 47715_._206_._peg_._2511

2. CDP-3,6-dideoxy-D-glucose 2-epimerase, EC 5.1.3.10
   CDPparatose <=> CDPtyvelose  (cytosol)
   Genes: 47715_._206_._peg_._1772 or 47715_._206_._peg_._1773 or 47715_._206_._peg_._1774

3. N-Acetyl-D-glucosamine 1-phosphate 1,6-phosphomutase, EC 5.4.2.3
   N-Acetyl-D-glucosamine 6-phosphate <=> N-Acetyl-D-glucosamine1-phosphate  (cytosol)
   Genes: 47715_._206_._peg_._39

4. UTP:N-acetyl-alpha-D-glucosamine-1-phosphate uridylyltransferase, EC 2.7.7.23
   UTP + N-Acetyl-D-glucosamine1-phosphate <=> PPi + UDP-N-acetylglucosamine  (cytosol)
   Genes: ((47715_._206_._peg_._2374 or 47715_._206_._peg_._2375) and (47715_._206_._peg_._2374 or 47715_._206_._peg_._2375)) or 47715_._206_._peg_._1811

5. UDP-N-acetyl-D-glucosamine 2-epimerase, EC 3.2.1.183, 5.1.3.14
   H2O + UDP-N-acetylglucosamine => UDP + N-Acetyl-D-mannosamine  (cytosol)
   Genes: 47715_._206_._peg_._1772 or 47715_._206_._peg_._1773 or 47715_._206_._peg_._1774

6. UDP-N-acetyl-D-glucosamine 4-epimerase, EC 5.1.3.2, 5.1.3.7
   UDP-N-acetylglucosamine <=> UDP-N-acetyl-D-galactosamine  (cytosol)
   Genes: 47715_._206_._peg_._1788 or 47715_._206_._peg_._326

7. UDP-N-acetyl-D-glucosamine 2-epimerase, EC 5.1.3.14
   UDP-N-acetylglucosamine <=> UDP-N-acetyl-D-mannosamine  (cytosol)
   Genes: 47715_._206_._peg_._1772 or 47715_._206_._peg_._1773 or 47715_._206_._peg_._1774

8. Phosphoenolpyruvate:UDP-N-acetyl-D-glucosamine 1-carboxyvinyl-transferase, EC 2.5.1.7
   UDP-N-acetylglucosamine + Phosphoenolpyruvate <=> Phosphate + UDP-N-acetylglucosamine enolpyruvate  (cytosol)
   Genes: 47715_._206_._peg_._2357

9. UDP-N-acetylmuramate:NADP+ oxidoreductase, EC 1.1.1.158, 1.3.1.98
   NADP + UDP-MurNAc <=> NADPH + H+ + UDP-N-acetylglucosamine enolpyruvate  (cytosol)
   Genes: 47715_._206_._peg_._643

10. N-Acetyl-D-glucosamine-6-phosphate amidohydrolase, EC 3.5.1.25
   H2O + N-Acetyl-D-glucosamine 6-phosphate <=> Acetate + D-Glucosamine phosphate  (cytosol)
   Genes: 47715_._206_._peg_._1632 or 47715_._206_._peg_._52

11. D-glucosamine-6-phosphate aminohydrolase (ketol isomerizing), EC 3.5.99.6
   H2O + D-Glucosamine phosphate => NH3 + D-fructose-6-phosphate  (cytosol)
   Genes: 47715_._206_._peg_._2765

12. D-Glucosamine 1-phosphate 1,6-phosphomutase, EC 5.4.2.10
   D-Glucosamine1-phosphate <=> D-Glucosamine phosphate  (cytosol)
   Genes: 47715_._206_._peg_._595 or 47715_._206_._peg_._660

13. UDP-glucose 4,6-hydro-lyase (UDP-4-dehydro-6-deoxy-D-glucose-forming), EC 4.2.1.76
   UDP-glucose <=> H2O + UDP-4-oxo-6-deoxy-D-glucose  (cytosol)
   Genes: 47715_._206_._peg_._2866

14. Acetyl-CoA:D-glucosamine-1-phosphate N-acetyltransferase, EC 2.3.1.157
   Acetyl-CoA + D-Glucosamine1-phosphate => CoA + H+ + N-Acetyl-D-glucosamine1-phosphate  (cytosol)
   Genes: (47715_._206_._peg_._2374 or 47715_._206_._peg_._2375) and (47715_._206_._peg_._2374 or 47715_._206_._peg_._2375)

15. ATP:D-galacturonate 1-phosphotransferase, EC 2.7.1.44
   ATP + D-Galacturonate <=> ADP + H+ + D-Galacturonate 1-phosphate  (cytosol)
   Genes: 47715_._206_._peg_._1470

Genes: 47715_._206_._peg_._2506, 47715_._206_._peg_._2511, 47715_._206_._peg_._1772, 47715_._206_._peg_._1773, 47715_._206_._peg_._1774, 47715_._206_._peg_._1788, 47715_._206_._peg_._326, 47715_._206_._peg_._39, 47715_._206_._peg_._1632, 47715_._206_._peg_._52, 47715_._206_._peg_._2765, 47715_._206_._peg_._2866, 47715_._206_._peg_._643, 47715_._206_._peg_._2357, 47715_._206_._peg_._2374, 47715_._206_._peg_._2375, 47715_._206_._peg_._1470, 47715_._206_._peg_._595, 47715_._206_._peg_._660, 47715_._206_._peg_._1811

Subsystem: Amino sugar and nucleotide sugar metabolism